One subsystem of 698955.3 (emmamglass/bacterialvaginosis_interactions), a genome-scale metabolic model of Gardnerella vaginalis 55152: 6 reactions and 6 genes.
The model file names no subsystems; reactions are grouped by the subsystem or pathway that their identifiers have in BiGG, VMH, KEGG or MetaCyc, so a group may be only a fragment of its pathway.
Gene identifiers with a prefix, such as gvg:HMPREF0421_20100, appear to be sequence matches in KEGG and can belong to other species.

reaction | equation | compartment | EC | gene rule | PMID
R06099 | LacCer + H2O ⇌ alpha-D-Galactose + Glucocerebroside | cytosol | 3.2.1.23 | gvg:HMPREF0421_20100 or lrs:PX52LOC_03356 or alus:STSP2_02529 or tit:Thit_0052 | -
Sulfatide sulfohydrolase | Sulfatide + H2O ⇌ Cerebroside + Sulfate + H+ | cytosol | 3.1.6.1, 3.1.6.8 | vir:X953_15095 | -
Acylneuraminyl hydrolase | 5-acetamido-3,5-dideoxy-D-glycero-beta-D-galacto-non-2-ulopyranosonate + Cerebroside ⇌ GM4 + H2O | cytosol | 3.2.1.18 | gvg:HMPREF0421_20186 | -
Sphinganine:NADP+ 3-oxidoreductase | Sphinganine + NADP ⇌ 3-Dehydrosphinganine + NADPH + H+ | cytosol | 1.1.1.102 | - | -
Palmitoyl-CoA:L-serine C-palmitoyltransferase (decarboxylating) | L-Serine + H+ + Palmitoyl-CoA ⇌ 3-Dehydrosphinganine + CoA + CO2 | cytosol | 2.3.1.50 | - | -
ATP:sphinganine 1-phosphotransferase | Sphinganine + ATP ⇌ ADP + H+ + Sphinganine 1-phosphate | cytosol | 2.7.1.91 | - | -

Subsystem: Sphingolipid metabolism